Valine, leucine and isoleucine biosynthesis in an organism or community that the file does not name
Subsystem of Model Exported from COBRA Toolbox (emilpaulitz/PCM), a genome-scale metabolic model of an organism or community that the file does not name. It holds 37 reactions and 15 genes.

- L-Threonine + 0.00838433 prot_G00912 -> 2-Oxobutanoate + Ammonia in the chloroplast. L-threonine ammonia-lyase (2-oxobutanoate-forming) (EC 4.3.1.19), encoded by ATShahdara_3G23790.
- NADH + 2 H+, proton + 2-Oxobutanoate + CO2, carbon dioxide + 1.34583 prot_Q9SA14 -> D-erythro-3-Methylmalate + NAD+ in the chloroplast. (2R,3S)-3-methylmalate:NAD+ oxidoreductase (EC 1.1.1.85), encoded by At1g31180.
- D-erythro-3-Methylmalate + NAD+ + 1.34583 prot_Q9SA14 -> NADH + 2 H+, proton + 2-Oxobutanoate + CO2, carbon dioxide in the chloroplast. (2R,3S)-3-methylmalate:NAD+ oxidoreductase (reversible) (EC 1.1.1.85), encoded by At1g31180.
- Pyruvate + ThPP, Thiamine pyrophosphate + H+, proton + 0.0345616 prot_G00729 -> 2-(alpha-Hydroxyethyl)thiamine diphosphate + CO2, carbon dioxide in the chloroplast. AL synthase (EC 2.2.1.6, 1.2.4.1), encoded by ATShahdara_3G44470.
- NADH + 2 H+, proton + 2-Oxobutanoate + CO2, carbon dioxide + 1.33122 prot_P93832 -> D-erythro-3-Methylmalate + NAD+ in the chloroplast. (2R,3S)-3-methylmalate:NAD+ oxidoreductase (EC 1.1.1.85), encoded by At1g80560.
- D-erythro-3-Methylmalate + NAD+ + 1.33122 prot_P93832 -> NADH + 2 H+, proton + 2-Oxobutanoate + CO2, carbon dioxide in the chloroplast. (2R,3S)-3-methylmalate:NAD+ oxidoreductase (reversible) (EC 1.1.1.85), encoded by At1g80560.
- NADH + 2 H+, proton + 2-Oxobutanoate + CO2, carbon dioxide + 1.35549 prot_Q9FMT1 -> D-erythro-3-Methylmalate + NAD+ in the chloroplast. (2R,3S)-3-methylmalate:NAD+ oxidoreductase (EC 1.1.1.85), encoded by At5g14200.
- D-erythro-3-Methylmalate + NAD+ + 1.35549 prot_Q9FMT1 -> NADH + 2 H+, proton + 2-Oxobutanoate + CO2, carbon dioxide in the chloroplast. (2R,3S)-3-methylmalate:NAD+ oxidoreductase (reversible) (EC 1.1.1.85), encoded by At5g14200.
- alpha-Ketoglutarate, 2-Oxoglutarate + H+, proton + L-Isoleucine + 0.0598643 prot_G00752 -> Glutamate + (S)-3-Methyl-2-oxopentanoic acid in the chloroplast. L-Isoleucine:2-oxoglutarate aminotransferase (EC 2.6.1.42), encoded by ATShahdara_3G45570.
- Glutamate + 4-Methyl-2-oxopentanoate + 0.148806 prot_G00752 -> alpha-Ketoglutarate, 2-Oxoglutarate + L-Leucine in the chloroplast. L-Leucine:2-oxoglutarate aminotransferase (reversible) (EC 2.6.1.42), encoded by ATShahdara_3G45570.
- alpha-Ketoglutarate, 2-Oxoglutarate + L-Leucine + 0.0860859 prot_G00752 -> Glutamate + 4-Methyl-2-oxopentanoate in the chloroplast. L-Leucine:2-oxoglutarate aminotransferase (EC 2.6.1.42), encoded by ATShahdara_3G45570.
- Glutamate + 3-Methyl-2-oxobutanoate + 0.0598643 prot_G00752 -> alpha-Ketoglutarate, 2-Oxoglutarate + L-Valine in the chloroplast. L-Valine:2-oxoglutarate aminotransferase (reversible) (EC 2.6.1.42), encoded by ATShahdara_3G45570.
- alpha-Ketoglutarate, 2-Oxoglutarate + L-Valine + 0.0846861 prot_G00752 -> Glutamate + 3-Methyl-2-oxobutanoate in the chloroplast. L-Valine:2-oxoglutarate aminotransferase (EC 2.6.1.42), encoded by ATShahdara_3G45570.
- Glutamate + (S)-3-Methyl-2-oxopentanoic acid + 0.0598643 prot_G00752 -> alpha-Ketoglutarate, 2-Oxoglutarate + H+, proton + L-Isoleucine in the chloroplast. L-Isoleucine:2-oxoglutarate aminotransferase (reversible) (EC 2.6.1.42), encoded by ATShahdara_3G45570.
- 2 H+, proton + alpha-Isopropylmalate + 7.76034e-05 prot_G00483 + 0.000159793 prot_G01130 -> H2O, water + 2-Isopropylmaleate in the chloroplast. 2-Isopropylmalate hydro-lyase (EC 4.2.1.33), encoded by ATShahdara_2G41160 and ATShahdara_4G20330.
- H2O, water + [FA0705] CoA 2:0 [Acetyl coenzyme A] + 3-Methyl-2-oxobutanoate + 0.0353574 prot_G00198 -> H+, proton + alpha-Isopropylmalate + CoA in the chloroplast. acetyl-CoA:3-methyl-2-oxobutanoate C-acetyltransferase (thioester-hydrolysing, carboxymethyl-forming); (EC 2.3.3.13), encoded by ATShahdara_1G27120.
- 2 H+, proton + (2R,3S)-3-Isopropylmalate + 7.76034e-05 prot_G00483 + 0.000159793 prot_G01130 -> H2O, water + 2-Isopropylmaleate in the chloroplast. 3-Isopropylmalate hydro-lyase (EC 4.2.1.33), encoded by ATShahdara_2G41160 and ATShahdara_4G20330.
- H2O, water + [FA0705] CoA 2:0 [Acetyl coenzyme A] + 3-Methyl-2-oxobutanoate + 0.034958 prot_G00415 -> H+, proton + alpha-Isopropylmalate + CoA in the chloroplast. acetyl-CoA:3-methyl-2-oxobutanoate C-acetyltransferase (thioester-hydrolysing, carboxymethyl-forming); (EC 2.3.3.13), encoded by ATShahdara_1G66290.
- H+, proton + (2R,3S)-3-Isopropylmalate + NAD+ + 1.10638 prot_G00024 -> NADH + (2S)-2-Isopropyl-3-oxosuccinate in the chloroplast. (2R,3S)-3-isopropylmalate:NAD+ oxidoreductase (EC 1.1.1.85), encoded by ATShahdara_1G72540.
- (2S)-2-Isopropyl-3-oxosuccinate + 1.10638 prot_G00024 -> H+, proton + 4-Methyl-2-oxopentanoate + CO2, carbon dioxide in the chloroplast. 2-Oxo-4-methyl-3-carboxypentanoate decarboxylation (EC 1.1.1.85), encoded by ATShahdara_1G72540.
- NADPH + H+, proton + 3-Hydroxy-3-methyl-2-oxobutanoic acid + 3.27846 prot_G00792 -> NADP+ + (R)-2,3-dihydroxy-3-methylbutanoate in the chloroplast. (R)-2,3-Dihydroxy-3-methylbutanoate:NADP+ oxidoreductase (isomerizing) (reversible) (EC 1.1.1.86), encoded by ATShahdara_3G54120.
- NADP+ + (R)-2,3-dihydroxy-3-methylbutanoate + 3.27846 prot_G00792 -> NADPH + H+, proton + 3-Hydroxy-3-methyl-2-oxobutanoic acid in the chloroplast. (R)-2,3-Dihydroxy-3-methylbutanoate:NADP+ oxidoreductase (isomerizing) (EC 1.1.1.86), encoded by ATShahdara_3G54120.
- NADPH + H+, proton + (R)-3-Hydroxy-3-methyl-2-oxopentanoate + 3.27846 prot_G00792 -> NADP+ + (R)-2,3-Dihydroxy-3-methylpentanoate in the chloroplast. (R)-2,3-Dihydroxy-3-methylpentanoate:NADP+ oxidoreductase (isomerizing) (reversible) (EC 1.1.1.86), encoded by ATShahdara_3G54120.
- NADP+ + (R)-2,3-Dihydroxy-3-methylpentanoate + 3.27846 prot_G00792 -> NADPH + H+, proton + (R)-3-Hydroxy-3-methyl-2-oxopentanoate in the chloroplast. (R)-2,3-Dihydroxy-3-methylpentanoate:NADP+ oxidoreductase (isomerizing) (EC 1.1.1.86), encoded by ATShahdara_3G54120.
- H2O, water + Pyruvate + [FA0705] CoA 2:0 [Acetyl coenzyme A] + H+, proton + 0.447731 prot_standard -> (R)-2-Methylmalate + CoA in the chloroplast. rxn05109 (EC 2.3.3.21), no gene assigned. Evidence and GPR from Uniprot or BRENDA
- (R)-2-Methylmalate + 0.447731 prot_standard -> H2O, water + 2-Methylmaleate in the chloroplast. (R)-2-methylmalate hydro-lyase (2-methylmaleate-forming) (EC 4.2.1.35), no gene assigned. Evidence and GPR from Uniprot or BRENDA
- H2O, water + [FA0705] CoA 2:0 [Acetyl coenzyme A] + 3-Methyl-2-oxobutanoate + 0.0283556 prot_G01346 -> H+, proton + alpha-Isopropylmalate + CoA in the chloroplast. acetyl-CoA:3-methyl-2-oxobutanoate C-acetyltransferase (thioester-hydrolysing, carboxymethyl-forming); (EC 2.3.3.13), encoded by ATShahdara_5G29760.
- Pyruvate + 2 H+, proton + 2-Oxobutanoate + 1.04329 prot_G00729 -> (S)-2-Aceto-2-hydroxybutanoate + CO2, carbon dioxide in the chloroplast. pyruvate:2-oxobutanoate acetaldehydetransferase (decarboxylating) (EC 2.2.1.6), encoded by ATShahdara_3G44470.
- (S)-2-Aceto-2-hydroxybutanoate + 3.27846 prot_G00792 -> (R)-3-Hydroxy-3-methyl-2-oxopentanoate in the chloroplast. (S)-2-Aceto-2-hydroxybutanoate:NADP+ oxidoreductase (isomerizing) (EC 1.1.1.86), encoded by ATShahdara_3G54120.
- (R)-3-Hydroxy-3-methyl-2-oxopentanoate + 3.27846 prot_G00792 -> (S)-2-Aceto-2-hydroxybutanoate in the chloroplast. (S)-2-Aceto-2-hydroxybutanoate:NADP+ oxidoreductase (isomerizing) (reversible) (EC 1.1.1.86), encoded by ATShahdara_3G54120.
- H2O, water + [FA0705] CoA 2:0 [Acetyl coenzyme A] + 3-Methyl-2-oxobutanoate + 0.0283167 prot_G01496 -> H+, proton + alpha-Isopropylmalate + CoA in the chloroplast. acetyl-CoA:3-methyl-2-oxobutanoate C-acetyltransferase (thioester-hydrolysing, carboxymethyl-forming); (EC 2.3.3.13), encoded by ATShahdara_5G29770.
- H2O, water + 2-Methylmaleate + 0.447731 prot_standard -> D-erythro-3-Methylmalate in the chloroplast. 2-methylmaleate hydratase; (EC 4.2.1.35), no gene assigned. Evidence and GPR from Uniprot or BRENDA
- H2O, water + 2-Isopropylmaleate + 7.76034e-05 prot_G00483 + 0.000159793 prot_G01130 -> 2 H+, proton + alpha-Isopropylmalate in the chloroplast. 2-Isopropylmalate hydro-lyase (reversible) (EC 4.2.1.33), encoded by ATShahdara_2G41160 and ATShahdara_4G20330.
- H2O, water + 2-Isopropylmaleate + 7.76034e-05 prot_G00483 + 0.000159793 prot_G01130 -> 2 H+, proton + (2R,3S)-3-Isopropylmalate in the chloroplast. 3-Isopropylmalate hydro-lyase (reversible) (EC 4.2.1.33), encoded by ATShahdara_2G41160 and ATShahdara_4G20330.
- H2O, water + 3-Methyl-2-oxobutanoate + 0.599089 prot_G00769 -> (R)-2,3-dihydroxy-3-methylbutanoate in the chloroplast. (R)-2,3-Dihydroxy-3-methylbutanoate hydro-lyase (reversible) (EC 4.2.1.9), encoded by ATShahdara_3G33200.
- (R)-2,3-dihydroxy-3-methylbutanoate + 0.599089 prot_G00769 -> H2O, water + 3-Methyl-2-oxobutanoate in the chloroplast. (R)-2,3-Dihydroxy-3-methylbutanoate hydro-lyase (EC 4.2.1.9), encoded by ATShahdara_3G33200.
- (R)-2,3-Dihydroxy-3-methylpentanoate + 0.599089 prot_G00769 -> H2O, water + (S)-3-Methyl-2-oxopentanoic acid in the chloroplast. (R)-2,3-Dihydroxy-3-methylpentanoate hydro-lyase (EC 4.2.1.9), encoded by ATShahdara_3G33200.

Genes: ATShahdara_3G44470, At1g31180, At1g80560, At5g14200, ATShahdara_3G23790, ATShahdara_3G45570, ATShahdara_1G27120, ATShahdara_1G66290, ATShahdara_5G29760, ATShahdara_5G29770, ATShahdara_1G72540, ATShahdara_2G41160, ATShahdara_4G20330, ATShahdara_3G54120, ATShahdara_3G33200